Cardiolipin Biosynthesis CL(i-12:0/a-21:0/i-19:0/i-12:0)[rac] (PW437972)

Organism: Mus musculus
Category: Metabolic
Propagated by homology from PW375927

Description
Cardiolipin (CL) is an important component of the inner mitochondrial membrane where it constitutes about 20% of the total lipid composition. It is essential for the optimal function of numerous enzymes that are involved in mitochondrial energy metabolism (Wikipedia). Cardiolipin biosynthesis occurs mainly in the mitochondria, but there also exists an alternative synthesis route for CDP-diacylglycerol that takes place in the endoplasmic reticulum. This second route may supplement this pathway. All membrane-localized enzymes are coloured dark green in the image. First, dihydroxyacetone phosphate (or glycerone phosphate) from glycolysis is used by the cytosolic enzyme glycerol-3-phosphate dehydrogenase [NAD(+)] to synthesize sn-glycerol 3-phosphate. Second, the mitochondrial outer membrane enzyme glycerol-3-phosphate acyltransferase esterifies an acyl-group to the sn-1 position of sn-glycerol 3-phosphate to form 1-acyl-sn-glycerol 3-phosphate (lysophosphatidic acid or LPA). Third, the enzyme 1-acyl-sn-glycerol-3-phosphate acyltransferase converts LPA into phosphatidic acid (PA or 1,2-diacyl-sn-glycerol 3-phosphate) by esterifying an acyl-group to the sn-2 position of the glycerol backbone. PA is then transferred to the inner mitochondrial membrane to continue cardiolipin synthesis. Fourth, magnesium-dependent phosphatidate cytidylyltransferase catalyzes the conversion of PA into CDP-diacylglycerol. Fifth, CDP-diacylglycerol--glycerol-3-phosphate 3-phosphatidyltransferase synthesizes phosphatidylglycerophosphate (PGP). Sixth, phosphatidylglycerophosphatase and protein-tyrosine phosphatase dephosphorylates PGP to form phosphatidylglycerol (PG). Last, cardiolipin synthase catalyzes the synthesis of cardiolipin by transferring a phosphatidyl group from a second CDP-diacylglycerol to PG. It requires a divalent metal cation cofactor.

Reactions among these elements
1. Dihydroxyacetone phosphate + NADH => Glycerol 3-phosphate + NAD; catalyst: Glycerol-3-phosphate dehydrogenase [NAD(+)], cytoplasmic (Gpd1)
2. Isododecanoyl-CoA + Glycerol 3-phosphate => Coenzyme A + LysoPA(i-12:0/0:0); catalyst: Glycerol-3-phosphate acyltransferase
3. LysoPA(i-12:0/0:0) + Anteisoheneicosanoyl-CoA => PA(i-12:0/a-21:0) + Coenzyme A; catalyst: 1-Acyl-sn-glycerol-3-phosphate acyltransferase epsilon
4. Cytidine triphosphate + PA(i-12:0/a-21:0) => Pyrophosphate + CDP-DG(i-12:0/a-21:0); catalyst: Phosphatidate cytidylyltransferase 2
5. CDP-DG(i-12:0/a-21:0) + Glycerol 3-phosphate => PGP(i-12:0/a-21:0) + Cytidine monophosphate; catalyst: CDP-diacylglycerol--glycerol-3-phosphate 3-phosphatidyltransferase, mitochondrial

Proteins
Glycerol-3-phosphate dehydrogenase [NAD(+)], cytoplasmic (Gpd1, P13707); Glycerol-3-phosphate dehydrogenase [NAD(+)], cytoplasmic (Gpd1, Q5DTS5); 1-Acyl-sn-glycerol-3-phosphate acyltransferase epsilon (Agpat5, Q9D1E8); 1-acyl-sn-glycerol-3-phosphate acyltransferase epsilon (Agpat5, Q8CGN6); Phosphatidate cytidylyltransferase 2 (Cds2, Q99L43); Phosphatidate cytidylyltransferase 2 (Cds2, Q6NSU1); CDP-diacylglycerol--glycerol-3-phosphate 3-phosphatidyltransferase, mitochondrial (Pgs1, Q8BHF7); CDP-diacylglycerol--glycerol-3-phosphate 3-phosphatidyltransferase, mitochondrial (Pgs1, Q8R4R7); Phosphatidylglycerophosphatase and protein-tyrosine phosphatase 1 (Ptpmt1, Q66GT5); Phosphatidylglycerophosphatase and protein-tyrosine phosphatase 1 (Ptpmt1, Q9D622); Glycerol-3-phosphate acyltransferase; Cardiolipin synthase

Genes in the diagram
Gpam, Crls1

Metabolites
Anteisoheneicosanoyl-CoA; CDP-DG(i-12:0/a-21:0); CDP-DG(i-19:0/i-12:0); Coenzyme A; Cytidine monophosphate; Cytidine triphosphate; Dihydroxyacetone phosphate; Glycerol 3-phosphate; Hydrogen Ion; Isododecanoyl-CoA; LysoPA(i-12:0/0:0); NAD; NADH; PA(i-12:0/a-21:0); PG(16:0/16:0); PGP(i-12:0/a-21:0); Phosphate; Pyrophosphate; Water